AGORA2 Salmonella enterica subsp enterica serovar Agona str 55 U 08: Glutamate metabolism
Organism: Salmonella enterica subsp enterica serovar Agona str 55 U 08
12 reactions and 19 genes.

1. D-Glutamate hydro-lyase (cyclizing) (GLUHL)
   D-Glutamate ⇌ 5-Oxo-D-proline + H2O  (cytosol)
   Genes: SA55_RS20175

2. glutamate racemase (GLUR), EC 5.1.1.3
   D-Glutamate ⇌ L-glutamate  (cytosol)
   Genes: 1265663.3.3854.peg

3. L-Alanine Transaminase (ALATA_L), EC 2.6.1.2
   2-Oxoglutarate + L-alanine ⇌ L-glutamate + Pyruvate  (cytosol)
   Genes: 1265663.3.204.peg

4. ATP:L-glutamate 1-phosphotransferase (G1PT)
   ATP + L-glutamate + H+ ⇌ ADP + L-Glutamyl 1-phosphate  (cytosol)
   Genes: WP_000111274.1 or SA55_RS10975

5. Glutamine Synthetase (GLNS), EC 6.3.1.2
   ATP + L-glutamate + Ammonium → ADP + L-glutamine + H+ + phosphate  (cytosol)
   Genes: 1265663.3.3755_18.peg

6. glutaminase (GLUN), EC 1.4.1.13, 1.4.7.1, 3.5.1.2, 3.5.1.38, 4.3.3.6, 6.3.4.2, 6.3.5.2, 6.3.5.4, 6.3.5.5
   L-glutamine + H2O → L-glutamate + Ammonium  (cytosol)
   Genes: 1265663.3.2031.peg

7. Glutamate Decarboxylase (GLUDC), EC 4.1.1.15
   L-glutamate + H+ → 4-Aminobutanoate + CO2  (cytosol)
   Genes: WP_000978690.1 or WP_001278580.1

8. 4-aminobutyrate transaminase (ABTA), EC 2.6.1.19
   4-Aminobutanoate + 2-Oxoglutarate → L-glutamate + Succinic semialdehyde  (cytosol)
   Genes: SA55_RS06960

9. L-Glutamate:NADP+ oxidoreductase (transaminating) (GLUOX), EC 1.4.1.13
   2 L-glutamate + NADP+ ⇌ 2-Oxoglutarate + L-glutamine + H+ + NADPH  (cytosol)
   Genes: SA55_RS19230 and (SA55_RS20230 or SA55_RS19225 or SA55_RS15170)

10. glutamate synthase (NADH2) (GLUSx), EC 1.4.1.13
   2-Oxoglutarate + L-glutamine + H+ + NADH → 2 L-glutamate + NAD+  (cytosol)
   Genes: 1265663.3.1866_2.peg or 1265663.3.2773_2.peg or 1265663.3.2774_1.peg

11. 1-pyrroline-5-carboxylate dehydrogenase (P5CD), EC 1.5.1.12
   1-Pyrroline-5-carboxylate + 2 H2O + NAD+ → L-glutamate + H+ + NADH  (cytosol)
   Genes: SA55_RS21150 or SA55_RS28025

12. 1-pyrroline-5-carboxylate dehydrogenase (PUTA3), EC 1.5.1.12
   L-Glutamate 5-semialdehyde + H2O + NAD+ → L-glutamate + 2 H+ + NADH  (cytosol)
   Genes: SA55_RS28025 or SA55_RS21150